A KEGG organism pathway
Organism: Pseudoalteromonas sp. A25 (Prokaryotes > Bacteria > other Gammaproteobacteria > Pseudoalteromonas)
Derived from the reference map by orthology, which does not show that the pathway is active here.

Reaction sequence 1:
Step 1: Pyruvate => (S)-2-Acetolactate. (S)-2-Acetolactate + CO2 <=> 2 Pyruvate (R00226, EC 2.2.1.6). Catalysed by acetolactate synthase I/II/III large subunit: ilvG (PA25_30800), ilvB-1 (PA25_32910); acetolactate synthase I/III small subunit: ilvH (PA25_32900); acetolactate synthase II small subunit: PA25_30790.
Step 2: (S)-2-Acetolactate <=> 3-Hydroxy-3-methyl-2-oxobutanoic acid (R05071, EC 1.1.1.86). Catalysed by ketol-acid reductoisomerase: ilvC (PA25_20760).
Step 3: 3-Hydroxy-3-methyl-2-oxobutanoic acid => (R)-2,3-Dihydroxy-3-methylbutanoate. (R)-2,3-Dihydroxy-3-methylbutanoate + NADP+ <=> 3-Hydroxy-3-methyl-2-oxobutanoic acid + NADPH + H+ (R04440, EC 1.1.1.86). Catalysed by ketol-acid reductoisomerase: ilvC.
* Alternative to steps 2-3: (S)-2-Acetolactate => (R)-2,3-Dihydroxy-3-methylbutanoate. (R)-2,3-Dihydroxy-3-methylbutanoate + NADP+ <=> (S)-2-Acetolactate + NADPH + H+ (R04439, EC 1.1.1.86). Catalysed by ketol-acid reductoisomerase: ilvC.
Step 4: (R)-2,3-Dihydroxy-3-methylbutanoate => 3-Methyl-2-oxobutanoic acid. (R)-2,3-Dihydroxy-3-methylbutanoate <=> 3-Methyl-2-oxobutanoic acid + H2O (R04441, EC 4.2.1.9). Catalysed by dihydroxy-acid dehydratase: ilvD (PA25_30770).
Step 5: 3-Methyl-2-oxobutanoic acid <=> L-Valine. L-Valine + 2-Oxoglutarate <=> 3-Methyl-2-oxobutanoic acid + L-Glutamate (R01214, EC 2.6.1.42). Catalysed by branched-chain amino acid aminotransferase: ilvE (PA25_30780).
Step 6: New starting compound: 2-Oxobutanoate => (S)-2-Aceto-2-hydroxybutanoate. Pyruvate + 2-Oxobutanoate <=> (S)-2-Aceto-2-hydroxybutanoate + CO2 (R08648, EC 2.2.1.6). Catalysed by acetolactate synthase I/II/III large subunit: ilvG, ilvB-1; acetolactate synthase I/III small subunit: ilvH; acetolactate synthase II small subunit: PA25_30790.
Step 7: (S)-2-Aceto-2-hydroxybutanoate <=> (R)-3-Hydroxy-3-methyl-2-oxopentanoate (R05069, EC 1.1.1.86). Catalysed by ketol-acid reductoisomerase: ilvC.
Step 8: (R)-3-Hydroxy-3-methyl-2-oxopentanoate => (R)-2,3-Dihydroxy-3-methylpentanoate. (R)-2,3-Dihydroxy-3-methylpentanoate + NADP+ <=> (R)-3-Hydroxy-3-methyl-2-oxopentanoate + NADPH + H+ (R05068, EC 1.1.1.86). Catalysed by ketol-acid reductoisomerase: ilvC.
Step 9: (R)-2,3-Dihydroxy-3-methylpentanoate => (S)-3-Methyl-2-oxopentanoic acid. (R)-2,3-Dihydroxy-3-methylpentanoate <=> (S)-3-Methyl-2-oxopentanoic acid + H2O (R05070, EC 4.2.1.9). Catalysed by dihydroxy-acid dehydratase: ilvD.
Step 10: (S)-3-Methyl-2-oxopentanoic acid <=> L-Isoleucine. L-Isoleucine + 2-Oxoglutarate <=> (S)-3-Methyl-2-oxopentanoic acid + L-Glutamate (R02199, EC 2.6.1.42). Catalysed by branched-chain amino acid aminotransferase: ilvE.

Reaction sequence 2:
Step 1: L-Aspartate => 4-Phospho-L-aspartate. ATP + L-Aspartate <=> ADP + 4-Phospho-L-aspartate (R00480, EC 2.7.2.4). Catalysed by aspartate kinase: lysC_1 (PA25_07280), lysC_2 (PA25_15800); bifunctional aspartokinase / homoserine dehydrogenase 1: thrA (PA25_24290); bifunctional aspartokinase / homoserine dehydrogenase 2: PA25_12090, metL (PA25_30050).
Step 2: 4-Phospho-L-aspartate => L-Aspartate 4-semialdehyde. L-Aspartate 4-semialdehyde + Orthophosphate + NADP+ <=> 4-Phospho-L-aspartate + NADPH + H+ (R02291, EC 1.2.1.11). Catalysed by aspartate-semialdehyde dehydrogenase: asd-2 (PA25_09820), asd (PA25_33110).
Step 3: L-Aspartate 4-semialdehyde => (2S,4S)-4-Hydroxy-2,3,4,5-tetrahydrodipicolinate. L-Aspartate 4-semialdehyde + Pyruvate <=> (2S,4S)-4-Hydroxy-2,3,4,5-tetrahydrodipicolinate + H2O (R10147, EC 4.3.3.7). Catalysed by 4-hydroxy-tetrahydrodipicolinate synthase: dapA_1 (PA25_30840), dapA_3 (PA25_33700).
Step 4: (2S,4S)-4-Hydroxy-2,3,4,5-tetrahydrodipicolinate => 2,3,4,5-Tetrahydrodipicolinate. 2,3,4,5-Tetrahydrodipicolinate + NAD+ + H2O <=> (2S,4S)-4-Hydroxy-2,3,4,5-tetrahydrodipicolinate + NADH + H+ (R04198, EC 1.17.1.8). Catalysed by 4-hydroxy-tetrahydrodipicolinate reductase: dapB (PA25_20570). Alternatively: 2,3,4,5-Tetrahydrodipicolinate + NADP+ + H2O <=> (2S,4S)-4-Hydroxy-2,3,4,5-tetrahydrodipicolinate + NADPH + H+ (R04199, EC 1.17.1.8). Catalysed by 4-hydroxy-tetrahydrodipicolinate reductase: dapB.
Step 5: 2,3,4,5-Tetrahydrodipicolinate => N-Succinyl-2-L-amino-6-oxoheptanedioate. Succinyl-CoA + 2,3,4,5-Tetrahydrodipicolinate + H2O <=> CoA + N-Succinyl-2-L-amino-6-oxoheptanedioate (R04365, EC 2.3.1.117). Catalysed by 2,3,4,5-tetrahydropyridine-2,6-dicarboxylate N-succinyltransferase: dapD_1 (PA25_22770), dapD_2 (PA25_30850).
Step 6: N-Succinyl-2-L-amino-6-oxoheptanedioate => N-Succinyl-LL-2,6-diaminoheptanedioate. N-Succinyl-LL-2,6-diaminoheptanedioate + 2-Oxoglutarate <=> N-Succinyl-2-L-amino-6-oxoheptanedioate + L-Glutamate (R04475, EC 2.6.1.17). Catalysed by acetylornithine/N-succinyldiaminopimelate aminotransferase: argD_1 (PA25_29870), argD_2 (PA25_32430).
Step 7: N-Succinyl-LL-2,6-diaminoheptanedioate => LL-2,6-Diaminoheptanedioate. N-Succinyl-LL-2,6-diaminoheptanedioate + H2O <=> Succinate + LL-2,6-Diaminoheptanedioate (R02734, EC 3.5.1.18). Catalysed by succinyl-diaminopimelate desuccinylase: dapE_1 (PA25_08390), dapE_2 (PA25_13560).
Step 8: LL-2,6-Diaminoheptanedioate <=> meso-2,6-Diaminoheptanedioate (R02735, EC 5.1.1.7). Catalysed by diaminopimelate epimerase: dapF (PA25_00700).
Step 9: meso-2,6-Diaminoheptanedioate => L-Lysine. meso-2,6-Diaminoheptanedioate <=> L-Lysine + CO2 (R00451, EC 4.1.1.20). Catalysed by diaminopimelate decarboxylase: lysA_1 (PA25_00710), lysA_2 (PA25_30860).

Reaction sequence 3 (genes listed for only part of it):
Step 1: L-Aspartate => 4-Phospho-L-aspartate. Reaction R00480 (lysC_1, lysC_2, thrA, PA25_12090, metL), as in step 1 of reaction sequence 2.
Step 2: 4-Phospho-L-aspartate => L-Aspartate 4-semialdehyde. Reaction R02291 (asd-2, asd), as in step 2 of reaction sequence 2.
Step 3: L-Aspartate 4-semialdehyde => L-Homoserine. L-Homoserine + NAD+ <=> L-Aspartate 4-semialdehyde + NADH + H+ (R01773, EC 1.1.1.3). Catalysed by bifunctional aspartokinase / homoserine dehydrogenase 1: thrA; bifunctional aspartokinase / homoserine dehydrogenase 2: PA25_12090, metL. Alternatively: L-Homoserine + NADP+ <=> L-Aspartate 4-semialdehyde + NADPH + H+ (R01775, EC 1.1.1.3). Catalysed by bifunctional aspartokinase / homoserine dehydrogenase 1: thrA; bifunctional aspartokinase / homoserine dehydrogenase 2: PA25_12090, metL.
Step 4: L-Homoserine => O-Succinyl-L-homoserine. Succinyl-CoA + L-Homoserine <=> CoA + O-Succinyl-L-homoserine (R01777, EC 2.3.1.46). Catalysed by homoserine O-succinyltransferase/O-acetyltransferase: metA (PA25_13130).
Step 5: O-Succinyl-L-homoserine => L-Cystathionine. O-Succinyl-L-homoserine + L-Cysteine <=> L-Cystathionine + Succinate (R03260, EC 2.5.1.48). Catalysed by cystathionine gamma-synthase: metB (PA25_30060).
Step 6: From the product of step 3: L-Homoserine => O-Phospho-L-homoserine. ATP + L-Homoserine <=> ADP + O-Phospho-L-homoserine (R01771, EC 2.7.1.39). Catalysed by homoserine kinase: thrB (PA25_24280).
Step 7: O-Phospho-L-homoserine => L-Cystathionine. Reaction R13363. No gene is listed for this step.
Step 8: L-Cystathionine => L-Homocysteine. L-Cystathionine + H2O <=> L-Homocysteine + Ammonia + Pyruvate (R01286, EC 4.4.1.13). Catalysed by cysteine-S-conjugate beta-lyase: PA25_19950.
Step 9: L-Homocysteine => L-Methionine. 5-Methyltetrahydrofolate + L-Homocysteine <=> Tetrahydrofolate + L-Methionine (R00946, EC 2.1.1.13). Catalysed by 5-methyltetrahydrofolate--homocysteine methyltransferase: PA25_13140, PA25_13150. Alternatively: 5-Methyltetrahydropteroyltri-L-glutamate + L-Homocysteine <=> Tetrahydropteroyltri-L-glutamate + L-Methionine (R04405, EC 2.1.1.14). Catalysed by 5-methyltetrahydropteroyltriglutamate--homocysteine methyltransferase: PA25_38490.

Reaction sequence 4:
Step 1: 5-Phospho-alpha-D-ribose 1-diphosphate => 1-(5-Phospho-D-ribosyl)-ATP. 1-(5-Phospho-D-ribosyl)-ATP + Diphosphate <=> ATP + 5-Phospho-alpha-D-ribose 1-diphosphate (R01071, EC 2.4.2.17). Catalysed by ATP phosphoribosyltransferase: hisG (PA25_33480).
Step 2: 1-(5-Phospho-D-ribosyl)-ATP => Phosphoribosyl-AMP. 1-(5-Phospho-D-ribosyl)-ATP + H2O <=> Phosphoribosyl-AMP + Diphosphate (R04035, EC 3.6.1.31). Catalysed by phosphoribosyl-AMP cyclohydrolase / phosphoribosyl-ATP pyrophosphohydrolase: hisI (PA25_33550).
Step 3: Phosphoribosyl-AMP => 5-(5-Phospho-D-ribosylaminoformimino)-1-(5-phosphoribosyl)-imidazole-4-carboxamide. Phosphoribosyl-AMP + H2O <=> 5-(5-Phospho-D-ribosylaminoformimino)-1-(5-phosphoribosyl)-imidazole-4-carboxamide (R04037, EC 3.5.4.19). Catalysed by phosphoribosyl-AMP cyclohydrolase / phosphoribosyl-ATP pyrophosphohydrolase: hisI.
Step 4: 5-(5-Phospho-D-ribosylaminoformimino)-1-(5-phosphoribosyl)-imidazole-4-carboxamide <=> N-(5'-Phospho-D-1'-ribulosylformimino)-5-amino-1-(5''-phospho-D-ribosyl)-4-imidazolecarboxamide (R04640, EC 5.3.1.16). Catalysed by phosphoribosylformimino-5-aminoimidazole carboxamide ribotide isomerase: hisA (PA25_33530).
Step 5: N-(5'-Phospho-D-1'-ribulosylformimino)-5-amino-1-(5''-phospho-D-ribosyl)-4-imidazolecarboxamide => D-erythro-1-(Imidazol-4-yl)glycerol 3-phosphate. N-(5'-Phospho-D-1'-ribulosylformimino)-5-amino-1-(5''-phospho-D-ribosyl)-4-imidazolecarboxamide + L-Glutamine <=> D-erythro-1-(Imidazol-4-yl)glycerol 3-phosphate + 1-(5'-Phosphoribosyl)-5-amino-4-imidazolecarboxamide + L-Glutamate (R04558, EC 4.3.2.10). Catalysed by imidazole glycerol-phosphate synthase subunit HisF: hisF2 (PA25_04130), hisF (PA25_33540); imidazole glycerol-phosphate synthase subunit HisH: hisH2 (PA25_04120), hisH (PA25_33520).
Step 6: D-erythro-1-(Imidazol-4-yl)glycerol 3-phosphate => 3-(Imidazol-4-yl)-2-oxopropyl phosphate. D-erythro-1-(Imidazol-4-yl)glycerol 3-phosphate <=> 3-(Imidazol-4-yl)-2-oxopropyl phosphate + H2O (R03457, EC 4.2.1.19). Catalysed by imidazoleglycerol-phosphate dehydratase / histidinol-phosphatase: hisB (PA25_33510).
Step 7: 3-(Imidazol-4-yl)-2-oxopropyl phosphate => L-Histidinol phosphate. L-Histidinol phosphate + 2-Oxoglutarate <=> 3-(Imidazol-4-yl)-2-oxopropyl phosphate + L-Glutamate (R03243, EC 2.6.1.9). Catalysed by histidinol-phosphate aminotransferase: hisC (PA25_33500).
Step 8: L-Histidinol phosphate => L-Histidinol. L-Histidinol phosphate + H2O <=> L-Histidinol + Orthophosphate (R03013, EC 3.1.3.15). Catalysed by imidazoleglycerol-phosphate dehydratase / histidinol-phosphatase: hisB.
Step 9: L-Histidinol => L-Histidinal. L-Histidinol + NAD+ <=> L-Histidinal + NADH + H+ (R03012, EC 1.1.1.23). Catalysed by histidinol dehydrogenase: hisD (PA25_33490).
Step 10: L-Histidinal => L-Histidine. L-Histidinal + H2O + NAD+ <=> L-Histidine + NADH + H+ (R01163, EC 1.1.1.23). Catalysed by histidinol dehydrogenase: hisD.

Reaction sequence 5:
Step 1: Phosphoenolpyruvate + D-Erythrose 4-phosphate => 2-Dehydro-3-deoxy-D-arabino-heptonate 7-phosphate. Phosphoenolpyruvate + D-Erythrose 4-phosphate + H2O <=> 2-Dehydro-3-deoxy-D-arabino-heptonate 7-phosphate + Orthophosphate (R01826, EC 2.5.1.54). Catalysed by 3-deoxy-7-phosphoheptulonate synthase: PA25_39300.
Step 2: 2-Dehydro-3-deoxy-D-arabino-heptonate 7-phosphate => 3-Dehydroquinate. 2-Dehydro-3-deoxy-D-arabino-heptonate 7-phosphate <=> 3-Dehydroquinate + Orthophosphate (R03083, EC 4.2.3.4). Catalysed by 3-dehydroquinate synthase: aroB (PA25_29970).
Step 3: 3-Dehydroquinate => 3-Dehydroshikimate. 3-Dehydroquinate <=> 3-Dehydroshikimate + H2O (R03084, EC 4.2.1.10). Catalysed by 3-dehydroquinate dehydratase II: aroQ (PA25_29460).
Step 4: 3-Dehydroshikimate => Shikimate. Shikimate + NADP+ <=> 3-Dehydroshikimate + NADPH + H+ (R02413, EC 1.1.1.25). Catalysed by shikimate dehydrogenase: aroE (PA25_00280).
Step 5: Shikimate => Shikimate 3-phosphate. ATP + Shikimate <=> ADP + Shikimate 3-phosphate (R02412, EC 2.7.1.71). Catalysed by shikimate kinase: aroK (PA25_29980).
Step 6: Shikimate 3-phosphate => 5-O-(1-Carboxyvinyl)-3-phosphoshikimate. Phosphoenolpyruvate + Shikimate 3-phosphate <=> Orthophosphate + 5-O-(1-Carboxyvinyl)-3-phosphoshikimate (R03460, EC 2.5.1.19). Catalysed by 3-phosphoshikimate 1-carboxyvinyltransferase: aroA (PA25_16960).
Step 7: 5-O-(1-Carboxyvinyl)-3-phosphoshikimate => Chorismate. 5-O-(1-Carboxyvinyl)-3-phosphoshikimate <=> Chorismate + Orthophosphate (R01714, EC 4.2.3.5). Catalysed by chorismate synthase: aroC (PA25_10000).

Reaction sequence 6:
Step 1: Chorismate => Anthranilate. Chorismate + Ammonia <=> Anthranilate + Pyruvate + H2O (R00985, EC 4.1.3.27). Catalysed by anthranilate synthase component I: trpE (PA25_13030); anthranilate synthase component II: PA25_13020. Alternatively: Chorismate + L-Glutamine <=> Anthranilate + Pyruvate + L-Glutamate (R00986, EC 4.1.3.27). Catalysed by anthranilate synthase component I: trpE; anthranilate synthase component II: PA25_13020.
Step 2: Anthranilate => N-(5-Phospho-D-ribosyl)anthranilate. N-(5-Phospho-D-ribosyl)anthranilate + Diphosphate <=> Anthranilate + 5-Phospho-alpha-D-ribose 1-diphosphate (R01073, EC 2.4.2.18). Catalysed by anthranilate phosphoribosyltransferase: trpD (PA25_13010).
Step 3: N-(5-Phospho-D-ribosyl)anthranilate <=> 1-(2-Carboxyphenylamino)-1-deoxy-D-ribulose 5-phosphate (R03509, EC 5.3.1.24). Catalysed by indole-3-glycerol phosphate synthase / phosphoribosylanthranilate isomerase: trpCF (PA25_13000).
Step 4: 1-(2-Carboxyphenylamino)-1-deoxy-D-ribulose 5-phosphate => Indoleglycerol phosphate. 1-(2-Carboxyphenylamino)-1-deoxy-D-ribulose 5-phosphate <=> Indoleglycerol phosphate + CO2 + H2O (R03508, EC 4.1.1.48). Catalysed by indole-3-glycerol phosphate synthase / phosphoribosylanthranilate isomerase: trpCF.
Step 5: Indoleglycerol phosphate => L-Tryptophan. L-Serine + Indoleglycerol phosphate <=> L-Tryptophan + D-Glyceraldehyde 3-phosphate + H2O (R02722, EC 4.2.1.20). Catalysed by tryptophan synthase alpha chain: trpA (PA25_12980); tryptophan synthase beta chain: trpB (PA25_12990).

Reaction sequence 7:
Step 1: Glycerone phosphate <=> D-Glyceraldehyde 3-phosphate. D-Glyceraldehyde 3-phosphate <=> Glycerone phosphate (R01015, EC 5.3.1.1). Catalysed by triosephosphate isomerase (TIM): tpiA (PA25_11450).
Step 2: D-Glyceraldehyde 3-phosphate <=> 3-Phospho-D-glyceroyl phosphate. D-Glyceraldehyde 3-phosphate + Orthophosphate + NAD+ <=> 3-Phospho-D-glyceroyl phosphate + NADH + H+ (R01061, EC 1.2.1.12). Catalysed by glyceraldehyde 3-phosphate dehydrogenase (phosphorylating): gapB (PA25_12670), gapA_2 (PA25_20890).
Step 3: 3-Phospho-D-glyceroyl phosphate <=> 3-Phospho-D-glycerate. ATP + 3-Phospho-D-glycerate <=> ADP + 3-Phospho-D-glyceroyl phosphate (R01512, EC 2.7.2.3). Catalysed by phosphoglycerate kinase: pgk (PA25_27270).
Step 4: 3-Phospho-D-glycerate <=> 2-Phospho-D-glycerate. 2-Phospho-D-glycerate <=> 3-Phospho-D-glycerate (R01518, EC 5.4.2.12). Catalysed by 2,3-bisphosphoglycerate-independent phosphoglycerate mutase: gpmI (PA25_27090).
Step 5: 2-Phospho-D-glycerate <=> Phosphoenolpyruvate. 2-Phospho-D-glycerate <=> Phosphoenolpyruvate + H2O (R00658, EC 4.2.1.11). Catalysed by enolase 1/2/3: eno (PA25_10210).
Step 6: Phosphoenolpyruvate => Pyruvate. ATP + Pyruvate <=> ADP + Phosphoenolpyruvate (R00200, EC 2.7.1.40). Catalysed by pyruvate kinase: PA25_18490.

Reaction sequence 8:
Step 1: L-Glutamate => N-Acetyl-L-glutamate. Acetyl-CoA + L-Glutamate <=> CoA + N-Acetyl-L-glutamate (R00259, EC 2.3.1.1). Catalysed by argininosuccinate lyase / amino-acid N-acetyltransferase: argH (PA25_28670).
Step 2: N-Acetyl-L-glutamate => N-Acetyl-L-glutamate 5-phosphate. ATP + N-Acetyl-L-glutamate <=> ADP + N-Acetyl-L-glutamate 5-phosphate (R02649, EC 2.7.2.8). Catalysed by acetylglutamate kinase: argB (PA25_28700).
Step 3: N-Acetyl-L-glutamate 5-phosphate => N-Acetyl-L-glutamate 5-semialdehyde. N-Acetyl-L-glutamate 5-semialdehyde + Orthophosphate + NADP+ <=> N-Acetyl-L-glutamate 5-phosphate + NADPH + H+ (R03443, EC 1.2.1.38). Catalysed by N-acetyl-gamma-glutamyl-phosphate reductase: argC (PA25_28710).
Step 4: N-Acetyl-L-glutamate 5-semialdehyde => N-Acetylornithine. N-Acetylornithine + 2-Oxoglutarate <=> N-Acetyl-L-glutamate 5-semialdehyde + L-Glutamate (R02283, EC 2.6.1.11). Catalysed by acetylornithine/N-succinyldiaminopimelate aminotransferase: argD_1, argD_2.
Step 5: N-Acetylornithine => L-Ornithine. N-Acetylornithine + H2O <=> Acetate + L-Ornithine (R00669, EC 3.5.1.16). Catalysed by acetylornithine deacetylase: argE (PA25_28720).

Reaction sequence 9:
Step 1: D-Fructose 6-phosphate + D-Glyceraldehyde 3-phosphate <=> D-Erythrose 4-phosphate + D-Xylulose 5-phosphate (R01067, EC 2.2.1.1). Catalysed by transketolase: tkt (PA25_07940).
Step 2: D-Erythrose 4-phosphate + D-Fructose 6-phosphate <=> Sedoheptulose 7-phosphate + D-Glyceraldehyde 3-phosphate. Sedoheptulose 7-phosphate + D-Glyceraldehyde 3-phosphate <=> D-Erythrose 4-phosphate + D-Fructose 6-phosphate (R08575, EC 2.2.1.2). Catalysed by transaldolase: tal (PA25_07010).
Step 3: Sedoheptulose 7-phosphate + D-Glyceraldehyde 3-phosphate <=> D-Ribose 5-phosphate + D-Xylulose 5-phosphate (R01641, EC 2.2.1.1). Catalysed by transketolase: tkt.
Step 4: D-Xylulose 5-phosphate <=> D-Ribulose 5-phosphate. D-Ribulose 5-phosphate <=> D-Xylulose 5-phosphate (R01529, EC 5.1.3.1). Catalysed by ribulose-phosphate 3-epimerase: rpe (PA25_29920).
Step 5: D-Ribulose 5-phosphate <=> D-Ribose 5-phosphate. D-Ribose 5-phosphate <=> D-Ribulose 5-phosphate (R01056, EC 5.3.1.6). Catalysed by ribose 5-phosphate isomerase A: rpiA (PA25_26850).

Reaction sequence 10:
Step 1: Oxaloacetate + Acetyl-CoA => Citrate. Citrate + CoA <=> Acetyl-CoA + H2O + Oxaloacetate (R00351, EC 2.3.3.1, 2.3.3.5). Catalysed by citrate synthase: PA25_17710; 2-methylcitrate synthase: prpC (PA25_37640).
Step 2: Citrate => Isocitrate. Citrate <=> cis-Aconitate + H2O (R01325, EC 4.2.1.3). Catalysed by aconitate hydratase: PA25_01120; aconitate hydratase 2 / 2-methylisocitrate dehydratase: PA25_30520. Then: Isocitrate <=> cis-Aconitate + H2O (R01900, EC 4.2.1.3). Catalysed by aconitate hydratase: PA25_01120; aconitate hydratase 2 / 2-methylisocitrate dehydratase: PA25_30520. Alternatively: Citrate <=> Isocitrate (R01324, EC 4.2.1.3). Catalysed by aconitate hydratase: PA25_01120; aconitate hydratase 2 / 2-methylisocitrate dehydratase: PA25_30520.
Step 3: Isocitrate => 2-Oxoglutarate. Isocitrate + NADP+ <=> Oxalosuccinate + NADPH + H+ (R01899, EC 1.1.1.42). Catalysed by isocitrate dehydrogenase: PA25_14110. Then: Oxalosuccinate <=> 2-Oxoglutarate + CO2 (R00268, EC 1.1.1.42). Catalysed by isocitrate dehydrogenase: PA25_14110. Alternatively: Isocitrate + NADP+ <=> 2-Oxoglutarate + CO2 + NADPH + H+ (R00267, EC 1.1.1.42). Catalysed by isocitrate dehydrogenase: PA25_14110. Alternatively: Isocitrate + NAD+ <=> 2-Oxoglutarate + CO2 + NADH + H+ (R00709, EC 1.1.1.41). Catalysed by isocitrate dehydrogenase (NAD+): PA25_32920.

Reaction sequence 11:
Step 1: 3-Phospho-D-glycerate <=> 3-Phosphonooxypyruvate. 3-Phospho-D-glycerate + NAD+ <=> 3-Phosphonooxypyruvate + NADH + H+ (R01513, EC 1.1.1.95). Catalysed by D-3-phosphoglycerate dehydrogenase / 2-oxoglutarate reductase: serA (PA25_26860).
Step 2: 3-Phosphonooxypyruvate <=> O-Phospho-L-serine. O-Phospho-L-serine + 2-Oxoglutarate <=> 3-Phosphonooxypyruvate + L-Glutamate (R04173, EC 2.6.1.52). Catalysed by phosphoserine aminotransferase: serC (PA25_16970).
Step 3: O-Phospho-L-serine => L-Serine. O-Phospho-L-serine + H2O <=> L-Serine + Orthophosphate (R00582, EC 3.1.3.3). Catalysed by phosphoserine phosphatase: serB (PA25_26290).

Reaction sequence 12:
Step 1: L-Glutamate => L-Glutamyl 5-phosphate. ATP + L-Glutamate <=> ADP + L-Glutamyl 5-phosphate (R00239, EC 2.7.2.11). Catalysed by glutamate 5-kinase: proB_1 (PA25_06120), proB_2 (PA25_26500).
Step 2: L-Glutamyl 5-phosphate => L-Glutamate 5-semialdehyde. L-Glutamate 5-semialdehyde + Orthophosphate + NADP+ <=> L-Glutamyl 5-phosphate + NADPH + H+ (R03313, EC 1.2.1.41). Catalysed by glutamate-5-semialdehyde dehydrogenase: proA (PA25_06130).
Step 3: L-Glutamate 5-semialdehyde => (S)-1-Pyrroline-5-carboxylate. L-Glutamate 5-semialdehyde <=> (S)-1-Pyrroline-5-carboxylate + H2O (R03314). Non-enzymatic.
Step 4: (S)-1-Pyrroline-5-carboxylate => L-Proline. L-Proline + NADP+ <=> (S)-1-Pyrroline-5-carboxylate + NADPH + H+ (R01251, EC 1.5.1.2). Catalysed by pyrroline-5-carboxylate reductase: proC (PA25_04640).

Reaction sequence 13:
Step 1: Carbamoyl phosphate + L-Ornithine => L-Citrulline. Carbamoyl phosphate + L-Ornithine <=> Orthophosphate + L-Citrulline (R01398, EC 2.1.3.3). Catalysed by ornithine carbamoyltransferase: argF-1 (PA25_28690).
Step 2: L-Citrulline + L-Aspartate => N-(L-Arginino)succinate. ATP + L-Citrulline + L-Aspartate <=> AMP + Diphosphate + N-(L-Arginino)succinate (R01954, EC 6.3.4.5). Catalysed by argininosuccinate synthase: argG (PA25_28680).
Step 3: N-(L-Arginino)succinate => L-Arginine + Fumarate. N-(L-Arginino)succinate <=> Fumarate + L-Arginine (R01086, EC 4.3.2.1). Catalysed by argininosuccinate lyase / amino-acid N-acetyltransferase: argH.

Reaction sequence 14:
Step 1: L-Serine => O-Acetyl-L-serine. L-Serine + Acetyl-CoA <=> O-Acetyl-L-serine + CoA (R00586, EC 2.3.1.30). Catalysed by serine O-acetyltransferase: PA25_26420.
Step 2: O-Acetyl-L-serine + Hydrogen sulfide => L-Cysteine. O-Acetyl-L-serine + Hydrogen sulfide <=> L-Cysteine + Acetate (R00897, EC 2.5.1.47). Catalysed by cysteine synthase: cysK (PA25_20660).

Reaction sequence 15:
Step 1: Chorismate <=> Prephenate (R01715, EC 5.4.99.5). Catalysed by chorismate mutase / prephenate dehydratase: pheA (PA25_21680); chorismate mutase / prephenate dehydrogenase: tyrA (PA25_21690).
Step 2: Prephenate => Phenylpyruvate. Prephenate <=> Phenylpyruvate + H2O + CO2 (R01373, EC 4.2.1.51). Catalysed by chorismate mutase / prephenate dehydratase: pheA.
Step 3: Phenylpyruvate => L-Phenylalanine. L-Phenylalanine + 2-Oxoglutarate <=> Phenylpyruvate + L-Glutamate (R00694, EC 2.6.1.1, 2.6.1.9). Catalysed by aspartate aminotransferase: aspC (PA25_09880); histidinol-phosphate aminotransferase: hisC.

Reaction sequence 16:
Step 1: Chorismate => Prephenate. Reaction R01715 (pheA, tyrA), as in step 1 of reaction sequence 15.
Step 2: Prephenate => 3-(4-Hydroxyphenyl)pyruvate. Prephenate + NAD+ <=> 3-(4-Hydroxyphenyl)pyruvate + CO2 + NADH + H+ (R01728, EC 1.3.1.12). Catalysed by chorismate mutase / prephenate dehydrogenase: tyrA.
Step 3: 3-(4-Hydroxyphenyl)pyruvate => L-Tyrosine. L-Tyrosine + 2-Oxoglutarate <=> 3-(4-Hydroxyphenyl)pyruvate + L-Glutamate (R00734, EC 2.6.1.1, 2.6.1.9). Catalysed by aspartate aminotransferase: aspC; histidinol-phosphate aminotransferase: hisC.

Reaction sequence 17 (genes listed for only part of it):
Step 1: Pyruvate => (R)-2-Methylmalate. Reaction R07399. No gene is listed for this step.
Step 2: (R)-2-Methylmalate => 2-Methylmaleate. (R)-2-Methylmalate <=> 2-Methylmaleate + H2O (R03896, EC 4.2.1.35). Catalysed by 3-isopropylmalate/(R)-2-methylmalate dehydratase large subunit: leuC (PA25_02110); 3-isopropylmalate/(R)-2-methylmalate dehydratase small subunit: leuD (PA25_02120).
Step 3: 2-Methylmaleate => D-erythro-3-Methylmalate. 2-Methylmaleate + H2O <=> D-erythro-3-Methylmalate (R03898, EC 4.2.1.35). Catalysed by 3-isopropylmalate/(R)-2-methylmalate dehydratase large subunit: leuC; 3-isopropylmalate/(R)-2-methylmalate dehydratase small subunit: leuD.
Step 4: D-erythro-3-Methylmalate => 2-Oxobutanoate. 2-Oxobutanoate + CO2 + NADH + H+ <=> D-erythro-3-Methylmalate + NAD+ (R00994, EC 1.1.1.85). Catalysed by 3-isopropylmalate dehydrogenase: leuB (PA25_02100).

Reaction sequence 18 (genes listed for only part of it):
Step 1: D-Ribulose 5-phosphate + Formaldehyde <=> D-arabino-Hex-3-ulose 6-phosphate. Reaction R05338. No gene is listed for this step.
Step 2: D-arabino-Hex-3-ulose 6-phosphate <=> D-Fructose 6-phosphate. Reaction R05339. No gene is listed for this step.
Step 3: D-Fructose 6-phosphate <=> D-Fructose 1,6-bisphosphate. ATP + D-Fructose 6-phosphate <=> ADP + D-Fructose 1,6-bisphosphate (R00756, EC 2.7.1.11). Catalysed by 6-phosphofructokinase 1: pfkA (PA25_08080).
Step 4: D-Fructose 1,6-bisphosphate <=> D-Glyceraldehyde 3-phosphate. D-Fructose 1,6-bisphosphate <=> Glycerone phosphate + D-Glyceraldehyde 3-phosphate (R01068, EC 4.1.2.13). Catalysed by fructose-bisphosphate aldolase, class II: fba (PA25_27260).

Further reactions:
* N-Acetyl-L-citrulline => L-Citrulline. N-Acetyl-L-citrulline + H2O <=> Acetate + L-Citrulline (R09107, EC 3.5.1.16). Catalysed by acetylornithine deacetylase: argE.
* L-Threonine => 2-Oxobutanoate. L-Threonine <=> 2-Oxobutanoate + Ammonia (R00996, EC 4.3.1.19). Catalysed by threonine dehydratase: ilvA (PA25_30760).
* L-Methionine => S-Adenosyl-L-methionine. Orthophosphate + Diphosphate + S-Adenosyl-L-methionine <=> ATP + L-Methionine + H2O (R00177, EC 2.5.1.6). Catalysed by S-adenosylmethionine synthetase: PA25_00660, metK (PA25_07930).
* S-Adenosyl-L-homocysteine => S-Ribosyl-L-homocysteine. S-Adenosyl-L-homocysteine + H2O <=> S-Ribosyl-L-homocysteine + Adenine (R00194, EC 3.2.2.9). Catalysed by adenosylhomocysteine nucleosidase: mtnN (PA25_25860).
* O-Phospho-L-homoserine => L-Threonine. O-Phospho-L-homoserine + H2O <=> L-Threonine + Orthophosphate (R01466, EC 4.2.3.1). Catalysed by threonine synthase: thrC (PA25_24270).
* L-Arogenate => L-Phenylalanine. L-Arogenate <=> L-Phenylalanine + H2O + CO2 (R00691, EC 4.2.1.51). Catalysed by chorismate mutase / prephenate dehydratase: pheA.
* D-Ribose 5-phosphate => 5-Phospho-alpha-D-ribose 1-diphosphate. ATP + D-Ribose 5-phosphate <=> AMP + 5-Phospho-alpha-D-ribose 1-diphosphate (R01049, EC 2.7.6.1). Catalysed by ribose-phosphate pyrophosphokinase: prs (PA25_23790).
* L-Aspartate 4-semialdehyde => L-2,4-Diaminobutanoate. L-Glutamate + L-Aspartate 4-semialdehyde <=> 2-Oxoglutarate + L-2,4-Diaminobutanoate (R06977, EC 2.6.1.76). Catalysed by diaminobutyrate-2-oxoglutarate transaminase: ectB (PA25_12100).
* 3-Methyl-2-oxobutanoic acid => alpha-Isopropylmalate. alpha-Isopropylmalate + CoA <=> Acetyl-CoA + 3-Methyl-2-oxobutanoic acid + H2O (R01213, EC 2.3.3.13). Catalysed by 2-isopropylmalate synthase: leuA (PA25_02090).
* alpha-Isopropylmalate => (2R,3S)-3-Isopropylmalate. (2R,3S)-3-Isopropylmalate <=> alpha-Isopropylmalate (R10170, EC 4.2.1.33). Catalysed by 3-isopropylmalate/(R)-2-methylmalate dehydratase large subunit: leuC; 3-isopropylmalate/(R)-2-methylmalate dehydratase small subunit: leuD.
* (2R,3S)-3-Isopropylmalate => 4-Methyl-2-oxopentanoate. (2R,3S)-3-Isopropylmalate + NAD+ <=> 4-Methyl-2-oxopentanoate + CO2 + NADH + H+ (R10052, EC 1.1.1.85). Catalysed by 3-isopropylmalate dehydrogenase: leuB.
* L-Aspartate <=> Oxaloacetate. L-Aspartate + 2-Oxoglutarate <=> Oxaloacetate + L-Glutamate (R00355, EC 2.6.1.1). Catalysed by aspartate aminotransferase: aspC.
* L-Aspartate => L-Asparagine. ATP + L-Aspartate + Ammonia <=> AMP + Diphosphate + L-Asparagine (R00483, EC 6.3.1.1). Catalysed by aspartate--ammonia ligase: asnA (PA25_29170).
* L-Aspartate => L-Asparagine. ATP + L-Aspartate + L-Glutamine + H2O <=> AMP + Diphosphate + L-Asparagine + L-Glutamate (R00578, EC 6.3.5.4). Catalysed by asparagine synthase (glutamine-hydrolysing): asnB_1 (PA25_04100), asnB_2 (PA25_14200).
* L-Glutamate => L-Glutamine. ATP + L-Glutamate + Ammonia <=> ADP + Orthophosphate + L-Glutamine (R00253, EC 6.3.1.2). Catalysed by glutamine synthetase: glnA (PA25_30320).
* L-Glutamine => L-Glutamate. 2 L-Glutamate + NADP+ <=> L-Glutamine + 2-Oxoglutarate + NADPH + H+ (R00114, EC 1.4.1.13). Catalysed by glutamate synthase (NADPH) large chain: gltB (PA25_20170); glutamate synthase (NADPH) small chain: gltD (PA25_20160).
* L-Threonine <=> Glycine. L-Threonine <=> Glycine + Acetaldehyde (R00751, EC 4.1.2.48). Catalysed by threonine aldolase: PA25_36890.
* Glycine <=> L-Serine. 5,10-Methylenetetrahydrofolate + Glycine + H2O <=> Tetrahydrofolate + L-Serine (R00945, EC 2.1.2.1). Catalysed by glycine hydroxymethyltransferase: glyA (PA25_24260).
* L-Serine => Pyruvate. L-Serine <=> Pyruvate + Ammonia (R00220, EC 4.3.1.17, 4.3.1.19). Catalysed by L-serine dehydratase: sdaA-2 (PA25_20520); threonine dehydratase: ilvA.
* 2-Oxoglutarate <=> L-Glutamate. L-Alanine + 2-Oxoglutarate <=> Pyruvate + L-Glutamate (R00258, EC 2.6.1.2). Catalysed by alanine-synthesizing transaminase: PA25_13540.
* (S)-1-Pyrroline-5-carboxylate => L-Proline. L-Proline + NAD+ <=> (S)-1-Pyrroline-5-carboxylate + NADH + H+ (R01248, EC 1.5.1.2). Catalysed by pyrroline-5-carboxylate reductase: proC.
* O-Phospho-L-serine => L-Cysteine. O-Phospho-L-serine + Hydrogen sulfide <=> L-Cysteine + Orthophosphate (R07274, EC 2.5.1.47). Catalysed by cysteine synthase: cysK.
* L-Phenylalanine => L-Tyrosine. Tetrahydrobiopterin + L-Phenylalanine + Oxygen <=> Dihydrobiopterin + L-Tyrosine + H2O (R01795, EC 1.14.16.1). Catalysed by phenylalanine-4-hydroxylase: phhA (PA25_22800).
* L-Histidinol => L-Histidine. L-Histidinol + 2 NAD+ + H2O <=> L-Histidine + 2 NADH + 2 H+ (R01158, EC 1.1.1.23). Catalysed by histidinol dehydrogenase: hisD.
* L-Leucine <=> 4-Methyl-2-oxopentanoate. L-Leucine + 2-Oxoglutarate <=> 4-Methyl-2-oxopentanoate + L-Glutamate (R01090, EC 2.6.1.42). Catalysed by branched-chain amino acid aminotransferase: ilvE.

Name of this pathway: Biosynthesis of amino acids - Pseudoalteromonas sp. A25
KEGG pathway psaz01230
Class: Pathway map

This map presents a modular architecture of the biosynthesis pathways of twenty amino acids, which may be viewed as consisting of the core part and its extensions. The core part is the KEGG module for conversion of three-carbon compounds from glyceraldehyde-3P to pyruvate, together with the pathways around serine and glycine. This KEGG module is the most conserved one in the KEGG MODULE database and is found in almost all the completely sequenced genomes. The extensions are the pathways containing the reaction modules RM001, RM033, RM032, and RM002 for biosynthesis of branched-chain amino acids (left) and basic amino acids (bottom), and the pathways for biosynthesis of histidine and aromatic amino acids (top right). It is interesting to note that the so-called essential amino acids that cannot be synthesized in human and other organisms generally appear in these extensions. Furthermore, the bottom extension of basic amino acids appears to be most divergent containing multiple pathways for lysine biosynthesis and multiple gene sets for arginine biosynthesis.

Modules complete in this genome:
* Valine/isoleucine biosynthesis, pyruvate => valine / 2-oxobutanoate => isoleucine (M00019)
* Serine biosynthesis, glycerate-3P => serine (M00020)
* Cysteine biosynthesis, serine => cysteine (M00021)
* Shikimate pathway, phosphoenolpyruvate + erythrose-4P => chorismate (M00022)
* Tryptophan biosynthesis, chorismate => tryptophan (M00023)
* Histidine biosynthesis, PRPP => histidine (M00026)
* Ornithine biosynthesis, glutamate => ornithine (M00028)
* Citrate cycle, first carbon oxidation, oxaloacetate => 2-oxoglutarate (M00010)
* Glycolysis, core module involving three-carbon compounds (M00002)
* PRPP biosynthesis, ribose-5P => PRPP (M00005)
* Pentose phosphate pathway, non-oxidative phase, fructose-6P => ribose-5P (M00007)
* Proline biosynthesis, glutamate => proline (M00015)
* Lysine biosynthesis, succinyl-DAP pathway, aspartate => lysine (M00016)
* Methionine biosynthesis, aspartate => homoserine => methionine (M00017)
* Threonine biosynthesis, aspartate => homoserine => threonine (M00018)
* Isoleucine biosynthesis, threonine => 2-oxobutanoate => isoleucine (M00570)
* Leucine biosynthesis, 2-oxoisovalerate => 2-oxoisocaproate (M00432)
* Arginine biosynthesis, ornithine => arginine (M00844)
